AGORA2 Lactobacillus paracasei 32G, a genome-scale metabolic model of Lactobacillus paracasei 32G: subsystems with one or two reactions
Reactions are grouped by the subsystem they have in other AGORA2 strains.

Cyanoamino acid metabolism
1. 3-cyano-L-alanine carboxy-lyase (3-aminopropiononitrile-forming)
   L-3-Cyanoalanine + 2 proton ⇌ 3-Aminopropiononitrile + Carbon dioxide  (cytoplasm)
   Genes: WP_003576767.1
2. (Z)-phenylacetaldehyde-oxime hydro-lyase
   (Z)-Phenylacetaldehyde oxime ⇌ Benzyl cyanide + Water  (cytoplasm)
   Genes: LCA32G_RS12640 or WP_003576478.1

Aminobenzoate degradation
1. 4-Nitrophenyl phosphate phosphohydrolase, EC 3.1.3.1, 3.1.3.2, 3.1.3.41
   4-nitrophenyl phosphate(2-) + Water → proton + hydrogenphosphate + 4-Hydroxynitrobenzene, p-Nitrophenol  (cytoplasm)
   Genes: WP_003658394.1 or WP_003562974.1

Methane metabolism
1. 6-phospho-3-hexuloisomerase, EC 5.3.1.27
   D-arabino-6-Phospho-hex-3-ulose ⇌ D-Fructose 6-phosphate  (cytoplasm)
   Genes: LCA32G_RS02425

Tropane, piperidine and pyridine alkaloid biosynthesis
1. acetyl-CoA:pseudotropine O-acetyltransferase
   Acetyl-CoA + Pseudotropine ⇌ Acetylpseudotropine + Coenzyme A  (cytoplasm)
   Genes: WP_003575109.1 or LCA32G_RS07685
2. acyl-CoA:pseudotropine O-acyltransferase
   Acyl coenzyme A + Pseudotropine ⇌ Coenzyme A + proton + O-Acylpseudotropine  (cytoplasm)
   Genes: LCA32G_RS07685 or WP_003575109.1

Atrazine degradation
1. biuret amidohydrolase
   Biuret + Water ⇌ Allophanate + Ammonium  (cytoplasm)
   Genes: LCA32G_RS07015 or WP_003565220.1
2. Biuret amidohydrolase
   Biuret + Water + proton ⇌ Carbon dioxide + Ammonium + Urea  (cytoplasm)
   Genes: WP_003565220.1 or LCA32G_RS07015

C5-branched dibasic acid metabolism
1. (3S)-citryl-CoA oxaloacetate-lyase (acetyl-CoA-forming)
   (3S)-Citryl-CoA ⇌ Acetyl-CoA + proton + Oxaloacetate  (cytoplasm)
   Genes: WP_003564593.1
2. methyloxaloacetate carboxy-lyase (2-oxobutanoate-forming)
   2-Oxobutanoate + Carbon dioxide ⇌ proton + Methyloxaloacetate  (cytoplasm)
   Genes: LCA32G_RS07895 or WP_003575170.1

Caffeine metabolism
1. Caffeate carboxy-lyase
   trans-caffeate + proton ⇌ 3,4-Dihydroxystyrene + Carbon dioxide  (cytoplasm)
   Genes: WP_003576767.1

Toluene degradation
1. 4-Carboxymethyl-4-methylbut-2-en-1,4-olide methylmutase
   4-Methylmuconolactone ⇌ 3-Methylmuconolactone  (cytoplasm)
   Genes: WP_003565990.1

Vitamin C metabolism
1. 2, 3-Dioxo-L-Gulonate Decarboxylase (L-Lyxonate-Forming), EC 4.1.1.-
   (4R,5S)-4,5,6-trihydroxy-2,3-dioxohexanoate + Water → Carbon dioxide + L-lyxonate  (cytoplasm)
   Genes: WP_003576767.1
2. 2, 3-Dioxo-L-Gulonate Decarboxylase (L-Xylonate-Forming), EC 4.1.1.-
   (4R,5S)-4,5,6-trihydroxy-2,3-dioxohexanoate + Water → Carbon dioxide + L-xylonate  (cytoplasm)
   Genes: WP_003576767.1

Bile acid metabolism
1. Glycodeoxycholate hydrolysis by bile salt hydrolase (EC 3.5.1.24)
   Glycodeoxycholic Acid + Water → deoxycholic acid + Glycine + proton  (extracellular)
   Genes: WP_003573570.1 or LCA32G_RS02485 or WP_003575548.1
2. Taurodeoxycholate hydrolysis by bile salt hydrolase (EC 3.5.1.24)
   Water + Taurodeoxycholic acid → deoxycholic acid + Taurine  (extracellular)
   Genes: WP_003575548.1 or WP_003573570.1 or LCA32G_RS02485

tRNA Charging
1. glutamyl-tRNA reductase, EC 1.2.1.70
   L-Glutamyl-tRNA(Glu) + proton + Nicotinamide adenine dinucleotide phosphate - reduced → L-Glutamate 1-semialdehyde + Nicotinamide adenine dinucleotide phosphate + tRNA (Glu)  (cytoplasm)
2. Glutamyl-tRNA synthetase, EC 6.1.1.17
   ATP + L-glutamate + tRNA (Glu) → AMP + L-Glutamyl-tRNA(Glu) + Diphosphate  (cytoplasm)
   Genes: LCA32G_RS11615

Geraniol degradation
1. geranial:NAD+ oxidoreductase
   Water + Nicotinamide adenine dinucleotide + trans-Citral ⇌ Geranic acid + 2 proton + Nicotinamide adenine dinucleotide - reduced  (cytoplasm)
   Genes: WP_003572979.1 or LCA32G_RS00585

Xylene degradation
1. 2-Hydroxy-3-carboxy-6-oxo-7-methylocta-2,4-dienoate carboxy-lyase
   2-Hydroxy-3-carboxy-6-oxo-7-methylocta-2,4-dienoate + proton ⇌ 2-Hydroxy-6-oxo-7-methylocta-2,4-dienoate + Carbon dioxide  (cytoplasm)
   Genes: WP_003576767.1

Glycosphingolipid metabolism
1. Beta-Galactosidase, EC 3.2.1.23
   gibberellin A1(1-) + Water → GA2 + D-Galactose  (cytoplasm)
   Genes: LCA32G_RS01915

Arachidonic acid metabolism
1. Glutathione Peroxidase, EC 1.11.1.9
   5(S)-HPETE(1-) + 2 Reduced glutathione → 5(S)-HETE + Oxidized glutathione + Water  (cytoplasm)
   Genes: WP_003564137.1

Bile acid synthesis
1. Propanoyl Coenzyme A C-Acyltransferase cytosolic
   3a,7a-Dihydroxy-5b-24-oxocholestanoyl-CoA + Coenzyme A → chenodeoxycholoyl coenzyme a + Propanoyl-CoA  (cytoplasm)
   Genes: WP_003576312.1 or LCA32G_RS14580
2. Alcohol Dehydrogenase Bile Acid Biosynthesis
   Nicotinamide adenine dinucleotide + 5beta-cholestane-3alpha,7alpha,26-triol ⇌ proton + Nicotinamide adenine dinucleotide - reduced + 3alpha,7alpha-dihydroxy-5beta-cholestan-26-al  (cytoplasm)
   Genes: WP_003574031.1 or WP_003576741.1 or WP_003576777.1 or LCA32G_RS04085

Biosynthesis of siderophore group nonribosomal peptides
1. isochorismatase, EC 3.3.2.1
   Water + Isochorismate → 2,3-Dihydro-2,3-dihydroxybenzoate + Pyruvate  (cytoplasm)
   Genes: WP_003576812.1 or LCA32G_RS13770

Limonene and pinene degradation
1. cis-2-Methyl-5-isopropylhexa-2,5-dienal dehydrogenase
   cis-2-Methyl-5-isopropylhexa-2,5-dienal + Water + Nicotinamide adenine dinucleotide ⇌ cis-2-Methyl-5-isopropylhexa-2,5-dienoic acid + 2 proton + Nicotinamide adenine dinucleotide - reduced  (cytoplasm)
   Genes: LCA32G_RS00585 or WP_003572979.1
2. trans-2-Methyl-5-isopropylhexa-2,5-dienal dehydrogenase
   Water + Nicotinamide adenine dinucleotide + trans-2-Methyl-5-isopropylhexa-2,5-dienal ⇌ 2 proton + Nicotinamide adenine dinucleotide - reduced + trans-2-Methyl-5-isopropylhexa-2,5-dienoic acid  (cytoplasm)
   Genes: WP_003572979.1 or LCA32G_RS00585

Primary amine metabolism
1. N-Methyl-2-oxoglutaramate methylamidohydrolase
   Water + N-Methyl-2-oxoglutaramate ⇌ 2-Oxoglutarate + methylammonium  (cytoplasm)
   Genes: WP_003576835.1

Chloroalkane and chloroalkene degradation
1. 3-oxopropanoate synthase, EC 4.1.1.-
   Acetaldehyde + Carbon dioxide → proton + 3-oxopropanoate  (cytoplasm)
   Genes: WP_003576767.1

Unassigned
1. Oxaloacetate Decarboxylase, EC 1.1.1.38, 1.1.1.40, 4.1.1.-, 4.1.1.3
   proton + Oxaloacetate → Carbon dioxide + Pyruvate  (cytoplasm)
   Genes: WP_003573275.1 or LCA32G_RS01635 or LCA32G_RS01590 or LCA32G_RS01600 or LCA32G_RS01595 or LCA32G_RS07895 or WP_003575170.1
2. ATP:(R)-Glycerate 3-Phosphotransferase Ec:2.7.1.31
   ATP + D-glycerate → 3-Phospho-D-glycerate + ADP + proton  (cytoplasm)
   Genes: LCA32G_RS03160 or WP_003573834.1

Histone phosphorylation
1. ATP:protein-L-histidine N(pi)-phosphotransferase
   ATP + Protein histidine → ADP + proton + Protein N-pros-phosphohistidine  (cytoplasm)
   Genes: WP_003566891.1 or LCA32G_RS10915 or LCA32G_RS00890 or WP_003573068.1

Oxidative phosphorylation
1. Inorganic Diphosphatase, EC 3.6.1.1
   Water + Diphosphate → proton + 2 hydrogenphosphate  (cytoplasm)
   Genes: WP_003575051.1 or LCA32G_RS07515 or LCA32G_RS08040 or WP_003565687.1

Lipoate metabolism
1. RE1944, EC 2.3.1.65
   ATP + Lipoate ⇌ lipoyl-AMP(1-) + Diphosphate  (cytoplasm)
   Genes: LCA32G_RS07805

Carbon fixation in photosynthetic organisms
1. Sedoheptulose 1,7-bisphosphate 1-phosphohydrolase
   Water + Sedoheptulose 1,7-bisphosphate → hydrogenphosphate + Sedoheptulose 7-phosphate  (cytoplasm)
   Genes: LCA32G_RS06490 or WP_003570005.1

ROS detoxification
1. Superoxide Dismutase, EC 1.15.1.1
   2 proton + 2 superoxide → Hydrogen peroxide + O2  (cytoplasm)
   Genes: WP_003573285.1 or LCA32G_RS01670
2. hydrogen peroxide reductase (thioredoxin), EC 1.11.1.7
   Hydrogen peroxide + Reduced thioredoxin → 2 Water + Oxidized thioredoxin  (cytoplasm)
   Genes: LCA32G_RS04165 or LCA32G_RS01750

Taurine and hypotaurine metabolism
1. L-arginine:taurine amidinotransferase
   L-arginine + Taurine ⇌ Ornithine + Taurocyamine  (cytoplasm)
   Genes: WP_003568020.1 or LCA32G_RS02260 or LCA32G_RS13500 or WP_003573477.1

CoA catabolism
1. ATP:Pantothenate 4-Phosphotransferase, EC 2.7.1.33
   N-[(R)-pantothenoyl]-L-cysteinate + ATP ⇌ N-((R)-4-Phosphopantothenoyl)-L-cysteine + ADP + proton  (cytoplasm)
   Genes: LCA32G_RS09740